AGORA2 Enterococcus sp GMD4E: Fatty acid synthesis
Organism: Enterococcus sp GMD4E
102 reactions and 6 genes.

1. enoyl-[acyl-carrier-protein] reductase (NADH) (n-C10:0) (EAR100x), EC 1.3.1.9
   H+ + NADH + trans-Dec-2-enoyl-[acyl-carrier protein] -> Decanoyl-ACP (n-C10:0ACP) + NAD+  (cytosol)
   Genes: GMD4E_RS22715
   MetaNetX MNXR68768

2. 3-oxoacyl-[acyl-carrier-protein] synthase (n-C12:0) (3OAS120), EC 2.3.1.41
   Decanoyl-ACP (n-C10:0ACP) + H+ + Malonyl-[acyl-carrier protein] -> 3-Oxododecanoyl-[acyl-carrier protein] + acyl carrier protein + CO2  (cytosol)
   Genes: GMD4E_RS14890 and GMD4E_RS14870
   MetaNetX MNXR81381

3. 3-oxoacyl-[acyl-carrier-protein] reductase (n-C12:0) (3OAR120), EC 1.1.1.100
   3-Oxododecanoyl-[acyl-carrier protein] + H+ + NADPH <-> (R)-3-Hydroxydodecanoyl-[acyl-carrier protein] + NADP+  (cytosol)
   Genes: GMD4E_RS14885 or GMD4E_RS12195
   MetaNetX MNXR68184

4. Fatty-acyl-ACP synthase (n-C14:0ACP), reversed (FAS140ACPrev)
   acyl carrier protein + CO2 + H2O + Myristoyl-ACP (n-C14:0ACP) + 2 NADP+ -> Dodecanoyl-ACP (n-C12:0ACP) + 3 H+ + Malonyl-[acyl-carrier protein] + 2 NADPH  (cytosol)
   MetaNetX MNXR55397

5. 3-oxoacyl-[acyl-carrier-protein] synthase (n-C14:0) (3OAS140), EC 2.3.1.41
   Dodecanoyl-ACP (n-C12:0ACP) + H+ + Malonyl-[acyl-carrier protein] -> 3-Oxotetradecanoyl-[acyl-carrier protein] + acyl carrier protein + CO2  (cytosol)
   Genes: GMD4E_RS14870 and GMD4E_RS14890
   MetaNetX MNXR81382

6. 3-oxoacyl-[acyl-carrier-protein] reductase (n-C14:0) (3OAR140), EC 1.1.1.100
   3-Oxotetradecanoyl-[acyl-carrier protein] + H+ + NADPH <-> (R)-3-Hydroxytetradecanoyl-[acyl-carrier protein] + NADP+  (cytosol)
   Genes: GMD4E_RS12195 or GMD4E_RS14885
   MetaNetX MNXR68185

7. 3-oxoacyl-[acyl-carrier-protein] synthase (n-C10:0) (3OAS100), EC 2.3.1.41
   H+ + Malonyl-[acyl-carrier protein] + Octanoyl-ACP (n-C8:0ACP) -> 3-Oxodecanoyl-[acyl-carrier protein] + acyl carrier protein + CO2  (cytosol)
   Genes: GMD4E_RS14870 and GMD4E_RS14890
   MetaNetX MNXR81380

8. 3-oxoacyl-[acyl-carrier-protein] reductase (n-C10:0) (3OAR100), EC 1.1.1.100
   3-Oxodecanoyl-[acyl-carrier protein] + H+ + NADPH <-> (R)-3-Hydroxydecanoyl-[acyl-carrier protein] + NADP+  (cytosol)
   Genes: GMD4E_RS12195 or GMD4E_RS14885
   MetaNetX MNXR68183

9. 10-methyl-undecanoyl-ACPmalonyl-[acyl-carrier-protein] C-acyltransferase (decarboxylating) (3OAS10M11), EC 2.3.1.41
   10-methyl-undecanoyl-ACP + H+ + Malonyl-[acyl-carrier protein] -> 12-methyl-3-oxo-tridecanoyl-ACP + acyl carrier protein + CO2  (cytosol)
   Genes: GMD4E_RS14870 and GMD4E_RS14890
   MetaNetX MNXR47572

10. 12-methyl-3-oxo-tridecanoyl-ACPNADP+ oxidoreductase (3OAR12M13), EC 1.1.1.100
   12-methyl-3-oxo-tridecanoyl-ACP + H+ + NADPH <-> 12-methyl-3-hydroxy-tridecanoyl-ACP + NADP+  (cytosol)
   Genes: GMD4E_RS12195 or GMD4E_RS14885
   MetaNetX MNXR27700

11. 10-methyl-dodecanoyl-ACPmalonyl-[acyl-carrier-protein] C-acyltransferase (decarboxylating) (3OAS10M12), EC 2.3.1.41
   10-methyl-dodecanoyl-ACP + H+ + Malonyl-[acyl-carrier protein] -> 12-methyl-3-oxo-tetra-decanoyl-ACP + acyl carrier protein + CO2  (cytosol)
   Genes: GMD4E_RS14870 and GMD4E_RS14890
   MetaNetX MNXR47558

12. 12-methyl-3-oxo-tetra-decanoyl-ACPNADP+ oxidoreductase (3OAR12M14), EC 1.1.1.100
   12-methyl-3-oxo-tetra-decanoyl-ACP + H+ + NADPH <-> 12-methyl-3-hydroxy-tetra-decanoyl-ACP + NADP+  (cytosol)
   Genes: GMD4E_RS12195 or GMD4E_RS14885
   MetaNetX MNXR27650

13. 12-methyl-3-hydroxy-tetra-decanoyl-ACP hydro-lyase (3HAD12M14), EC 4.2.1.59
   12-methyl-3-hydroxy-tetra-decanoyl-ACP -> 12-methyl-trans-tetra-dec-2-enoyl-ACP + H2O  (cytosol)
   MetaNetX MNXR27651

14. 12-methyl-trans-tetra-dec-2-enoyl-ACPNAD+ oxidoreductase (A-specific) (EAR12M14x), EC 1.3.1.9
   12-methyl-trans-tetra-dec-2-enoyl-ACP + H+ + NADH -> 12-methyl-tetra-decanoyl-ACP + NAD+  (cytosol)
   Genes: GMD4E_RS22715
   MetaNetX MNXR27711

15. 12-methyl-tetra-decanoyl-ACPmalonyl-[acyl-carrier-protein] C-acyltransferase (decarboxylating) (3OAS12M14), EC 2.3.1.41
   12-methyl-tetra-decanoyl-ACP + H+ + Malonyl-[acyl-carrier protein] -> 14-methyl-3-oxo-hexa-decanoyl-ACP + acyl carrier protein + CO2  (cytosol)
   Genes: GMD4E_RS14890 and GMD4E_RS14870
   MetaNetX MNXR47559

16. 14-methyl-3-oxo-hexa-decanoyl-ACPNADP+ oxidoreductase (3OAR14M16), EC 1.1.1.100
   14-methyl-3-oxo-hexa-decanoyl-ACP + H+ + NADPH <-> 14-methyl-3-hydroxy-hexa-decanoyl-ACP + NADP+  (cytosol)
   Genes: GMD4E_RS14885 or GMD4E_RS12195
   MetaNetX MNXR27654

17. 14-methyl-3-hydroxy-hexa-decanoyl-ACP hydro-lyase (3HAD14M16), EC 4.2.1.59
   14-methyl-3-hydroxy-hexa-decanoyl-ACP -> 14-methyl-trans-hexa-dec-2-enoyl-ACP + H2O  (cytosol)
   MetaNetX MNXR27655

18. 14-methyl-trans-hexa-dec-2-enoyl-ACPNAD+ oxidoreductase (A-specific) (EAR14M16x), EC 1.3.1.9
   14-methyl-trans-hexa-dec-2-enoyl-ACP + H+ + NADH -> 14-methyl-hexa-decanoyl-ACP + NAD+  (cytosol)
   Genes: GMD4E_RS22715
   MetaNetX MNXR27712

19. 11-methyl-dodecanoyl-ACPmalonyl-[acyl-carrier-protein] C-acyltransferase (decarboxylating) (3OAS11M12), EC 2.3.1.41
   11-methyl-dodecanoyl-ACP + H+ + Malonyl-[acyl-carrier protein] -> 13-methyl-3-oxo-tetra-decanoyl-ACP + acyl carrier protein + CO2  (cytosol)
   Genes: GMD4E_RS14870 and GMD4E_RS14890
   MetaNetX MNXR47565

20. 13-methyl-3-oxo-tetra-decanoyl-ACPNADP+ oxidoreductase (3OAR13M14), EC 1.1.1.100
   13-methyl-3-oxo-tetra-decanoyl-ACP + H+ + NADPH <-> 13-methyl-3-hydroxy-tetra-decanoyl-ACP + NADP+  (cytosol)
   Genes: GMD4E_RS12195 or GMD4E_RS14885
   MetaNetX MNXR27675

21. 13-methyl-3-hydroxy-tetra-decanoyl-ACP hydro-lyase (3HAD13M14), EC 4.2.1.59
   13-methyl-3-hydroxy-tetra-decanoyl-ACP -> 13-methyl-trans-tetra-dec-2-enoyl-ACP + H2O  (cytosol)
   MetaNetX MNXR27676

22. 13-methyl-trans-tetra-dec-2-enoyl-ACPNAD+ oxidoreductase (A-specific) (EAR13M14x), EC 1.3.1.9
   13-methyl-trans-tetra-dec-2-enoyl-ACP + H+ + NADH -> 13-methyl-tetra-decanoyl-ACP + NAD+  (cytosol)
   Genes: GMD4E_RS22715
   MetaNetX MNXR27717

23. 13-methyl-tetra-decanoyl-ACPmalonyl-[acyl-carrier-protein] C-acyltransferase (decarboxylating) (3OAS13M14), EC 2.3.1.41
   13-methyl-tetra-decanoyl-ACP + H+ + Malonyl-[acyl-carrier protein] -> 15-methyl-3-oxo-hexa-decanoyl-ACP + acyl carrier protein + CO2  (cytosol)
   Genes: GMD4E_RS14870 and GMD4E_RS14890
   MetaNetX MNXR47566

24. 15-methyl-3-oxo-hexa-decanoyl-ACPNADP+ oxidoreductase (3OAR15M16), EC 1.1.1.100
   15-methyl-3-oxo-hexa-decanoyl-ACP + H+ + NADPH <-> 15-methyl-3-hydroxy-hexa-decanoyl-ACP + NADP+  (cytosol)
   Genes: GMD4E_RS12195 or GMD4E_RS14885
   MetaNetX MNXR27679

25. 15-methyl-3-hydroxy-hexa-decanoyl-ACP hydro-lyase (3HAD15M16), EC 4.2.1.59
   15-methyl-3-hydroxy-hexa-decanoyl-ACP -> 15-methyl-trans-hexa-dec-2-enoyl-ACP + H2O  (cytosol)
   MetaNetX MNXR27680

26. 15-methyl-trans-hexa-dec-2-enoyl-ACPNAD+ oxidoreductase (A-specific) (EAR15M16x), EC 1.3.1.9
   15-methyl-trans-hexa-dec-2-enoyl-ACP + H+ + NADH -> 15-methyl-hexa-decanoyl-ACP + NAD+  (cytosol)
   Genes: GMD4E_RS22715
   MetaNetX MNXR27718

27. 12-methyl-tridecanoyl-ACPmalonyl-[acyl-carrier-protein] C-acyltransferase (decarboxylating) (3OAS12M13), EC 2.3.1.41
   12-methyl-tridecanoyl-ACP + H+ + Malonyl-[acyl-carrier protein] -> 14-methyl-3-oxo-pentadecanoyl-ACP + acyl carrier protein + CO2  (cytosol)
   Genes: GMD4E_RS14870 and GMD4E_RS14890
   MetaNetX MNXR47573

28. 14-methyl-3-oxo-pentadecanoyl-ACPNADP+ oxidoreductase (3OAR14M15), EC 1.1.1.100
   14-methyl-3-oxo-pentadecanoyl-ACP + H+ + NADPH <-> 14-methyl-3-hydroxy-pentadecanoyl-ACP + NADP+  (cytosol)
   Genes: GMD4E_RS14885 or GMD4E_RS12195
   MetaNetX MNXR27704

29. 3-oxoacyl-[acyl-carrier-protein] synthase (n-C16:0) (3OAS160), EC 2.3.1.41
   H+ + Malonyl-[acyl-carrier protein] + Myristoyl-ACP (n-C14:0ACP) -> 3-Oxohexadecanoyl-[acyl-carrier protein] + acyl carrier protein + CO2  (cytosol)
   Genes: GMD4E_RS14890 and GMD4E_RS14870
   MetaNetX MNXR81383

30. 3-oxoacyl-[acyl-carrier-protein] reductase (n-C16:0) (3OAR160), EC 1.1.1.100
   3-Oxohexadecanoyl-[acyl-carrier protein] + H+ + NADPH <-> R-3-hydroxypalmitoyl-[acyl-carrier protein] + NADP+  (cytosol)
   Genes: GMD4E_RS14885 or GMD4E_RS12195
   MetaNetX MNXR68186

31. 3-oxoacyl-[acyl-carrier-protein] synthase (n-C18:0) (3OAS180), EC 2.3.1.41
   H+ + Malonyl-[acyl-carrier protein] + Palmitoyl-ACP (n-C16:0ACP) -> 3-Oxooctadecanoyl-[acyl-carrier protein] + acyl carrier protein + CO2  (cytosol)
   Genes: GMD4E_RS14870 and GMD4E_RS14890
   MetaNetX MNXR79893

32. 3-oxoacyl-[acyl-carrier-protein] reductase (n-C18:0) (3OAR180), EC 1.1.1.100
   3-Oxooctadecanoyl-[acyl-carrier protein] + H+ + NADPH <-> (R)-3-Hydroxyoctadecanoyl-[acyl-carrier protein] + NADP+  (cytosol)
   Genes: GMD4E_RS12195 or GMD4E_RS14885
   MetaNetX MNXR27735

33. 2-methylpropionyl-ACPmalonyl-[acyl-carrier-protein] C-acyltransferase (decarboxylating) (3OAS2M3), EC 2.3.1.41
   2-methylpropionyl-ACP,isobutyryl-ACP + H+ + Malonyl-[acyl-carrier protein] -> 4-methyl-3-oxo-pentanoyl-ACP + acyl carrier protein + CO2  (cytosol)
   Genes: GMD4E_RS14870 and GMD4E_RS14890
   MetaNetX MNXR47568

34. 4-methyl-3-oxo-pentanoyl-ACPNADP+ oxidoreductase (3OAR4M5), EC 1.1.1.100
   4-methyl-3-oxo-pentanoyl-ACP + H+ + NADPH <-> 4-methyl-3-hydroxy-pentanoyl-ACP + NADP+  (cytosol)
   Genes: GMD4E_RS14885 or GMD4E_RS12195
   MetaNetX MNXR27684

35. 3-methylbutanoyl-ACPmalonyl-[acyl-carrier-protein] C-acyltransferase (decarboxylating) (3OAS3M4), EC 2.3.1.41
   3-methylbutanoyl-ACP,isovaleryl-ACP + H+ + Malonyl-[acyl-carrier protein] -> 5-methyl-3-oxo-hexanoyl-ACP + acyl carrier protein + CO2  (cytosol)
   Genes: GMD4E_RS14890 and GMD4E_RS14870
   MetaNetX MNXR47561

36. 5-methyl-3-oxo-hexanoyl-ACPNADP+ oxidoreductase (3OAR5M6), EC 1.1.1.100
   5-methyl-3-oxo-hexanoyl-ACP + H+ + NADPH <-> 5-methyl-3-hydroxy-hexanoyl-ACP + NADP+  (cytosol)
   Genes: GMD4E_RS14885 or GMD4E_RS12195
   MetaNetX MNXR27659

37. 5-methyl-3-hydroxy-hexanoyl-ACP hydro-lyase (3HAD5M6), EC 4.2.1.59
   5-methyl-3-hydroxy-hexanoyl-ACP -> 5-methyl-trans-hex-2-enoyl-ACP + H2O  (cytosol)
   MetaNetX MNXR27660

38. 5-methyl-trans-hex-2-enoyl-ACPNAD+ oxidoreductase (A-specific) (EAR5M6x), EC 1.3.1.9
   5-methyl-trans-hex-2-enoyl-ACP + H+ + NADH -> 5-methyl-hexanoyl-ACP + NAD+  (cytosol)
   Genes: GMD4E_RS22715
   MetaNetX MNXR27713

39. 5-methyl-hexanoyl-ACPmalonyl-[acyl-carrier-protein] C-acyltransferase (decarboxylating) (3OAS5M6), EC 2.3.1.41
   5-methyl-hexanoyl-ACP + H+ + Malonyl-[acyl-carrier protein] -> 7-methyl-3-oxo-octanoyl-ACP + acyl carrier protein + CO2  (cytosol)
   Genes: GMD4E_RS14890 and GMD4E_RS14870
   MetaNetX MNXR47562

40. 7-methyl-3-oxo-octanoyl-ACPNADP+ oxidoreductase (3OAR7M8), EC 1.1.1.100
   7-methyl-3-oxo-octanoyl-ACP + H+ + NADPH <-> 7-methyl-3-hydroxy-octanoyl-ACP + NADP+  (cytosol)
   Genes: GMD4E_RS12195 or GMD4E_RS14885
   MetaNetX MNXR27663

41. 7-methyl-3-hydroxy-octanoyl-ACP hydro-lyase (3HAD7M8), EC 4.2.1.59
   7-methyl-3-hydroxy-octanoyl-ACP -> 7-methyl-trans-oct-2-enoyl-ACP + H2O  (cytosol)
   MetaNetX MNXR27664

42. 7-methyl-trans-oct-2-enoyl-ACPNAD+ oxidoreductase (A-specific) (EAR7M8x), EC 1.3.1.9
   7-methyl-trans-oct-2-enoyl-ACP + H+ + NADH -> 7-methyl-octanoyl-ACP + NAD+  (cytosol)
   Genes: GMD4E_RS22715
   MetaNetX MNXR27714

43. 7-methyl-octanoyl-ACPmalonyl-[acyl-carrier-protein] C-acyltransferase (decarboxylating) (3OAS7M8), EC 2.3.1.41
   7-methyl-octanoyl-ACP + H+ + Malonyl-[acyl-carrier protein] -> 9-methyl-3-oxo-decanoyl-ACP + acyl carrier protein + CO2  (cytosol)
   Genes: GMD4E_RS14870 and GMD4E_RS14890
   MetaNetX MNXR47563

44. 9-methyl-3-oxo-decanoyl-ACPNADP+ oxidoreductase (3OAR9M10), EC 1.1.1.100
   9-methyl-3-oxo-decanoyl-ACP + H+ + NADPH <-> 9-methyl-3-hydroxy-decanoyl-ACP + NADP+  (cytosol)
   Genes: GMD4E_RS14885 or GMD4E_RS12195
   MetaNetX MNXR27667

45. 9-methyl-3-hydroxy-decanoyl-ACP hydro-lyase (3HAD9M10), EC 4.2.1.59
   9-methyl-3-hydroxy-decanoyl-ACP -> 9-methyl-trans-dec-2-enoyl-ACP + H2O  (cytosol)
   MetaNetX MNXR27668

46. 9-methyl-trans-dec-2-enoyl-ACPNAD+ oxidoreductase (A-specific) (EAR9M10x), EC 1.3.1.9
   9-methyl-trans-dec-2-enoyl-ACP + H+ + NADH -> 9-methyl-decanoyl-ACP + NAD+  (cytosol)
   Genes: GMD4E_RS22715
   MetaNetX MNXR27715

47. 9-methyl-decanoyl-ACPmalonyl-[acyl-carrier-protein] C-acyltransferase (decarboxylating) (3OAS9M10), EC 2.3.1.41
   9-methyl-decanoyl-ACP + H+ + Malonyl-[acyl-carrier protein] -> 11-methyl-3-oxo-dodecanoyl-ACP + acyl carrier protein + CO2  (cytosol)
   Genes: GMD4E_RS14870 and GMD4E_RS14890
   MetaNetX MNXR47564

48. 11-methyl-3-oxo-dodecanoyl-ACPNADP+ oxidoreductase (3OAR11M12), EC 1.1.1.100
   11-methyl-3-oxo-dodecanoyl-ACP + H+ + NADPH <-> 11-methyl-3-hydroxy-dodecanoyl-ACP + NADP+  (cytosol)
   Genes: GMD4E_RS14885 or GMD4E_RS12195
   MetaNetX MNXR27671

49. 11-methyl-3-hydroxy-dodecanoyl-ACP hydro-lyase (3HAD11M12), EC 4.2.1.59
   11-methyl-3-hydroxy-dodecanoyl-ACP -> 11-methyl-trans-dodec-2-enoyl-ACP + H2O  (cytosol)
   MetaNetX MNXR27672

50. 11-methyl-trans-dodec-2-enoyl-ACPNAD+ oxidoreductase (A-specific) (EAR11M12x), EC 1.3.1.9
   11-methyl-trans-dodec-2-enoyl-ACP + H+ + NADH -> 11-methyl-dodecanoyl-ACP + NAD+  (cytosol)
   Genes: GMD4E_RS22715
   MetaNetX MNXR27716

51. 4-methyl-3-oxo-hexanoyl-ACPmalonyl-[acyl-carrier-protein] C-acyltransferase (decarboxylating) (3OAS4M3O6), EC 2.3.1.41
   2-methylbutanoyl-ACP,2-methylbutyryl-ACP + H+ + Malonyl-[acyl-carrier protein] -> 4-methyl-3-oxo-hexanoyl-ACP + acyl carrier protein + CO2  (cytosol)
   Genes: GMD4E_RS14870 and GMD4E_RS14890
   MetaNetX MNXR47554

52. 4-methyl-3-oxo-hexanoyl-ACPNADP+ oxidoreductase (3OAR4M6), EC 1.1.1.100
   4-methyl-3-oxo-hexanoyl-ACP + H+ + NADPH <-> 4-methyl-3-hydroxy-hexanoyl-ACP + NADP+  (cytosol)
   Genes: GMD4E_RS14885 or GMD4E_RS12195
   MetaNetX MNXR27634

53. 4-methyl-3-hydroxy-hexanoyl-ACP hydro-lyase (3HAD4M6), EC 4.2.1.59
   4-methyl-3-hydroxy-hexanoyl-ACP -> 4-methyl-trans-hex-2-enoyl-ACP + H2O  (cytosol)
   MetaNetX MNXR27635

54. 4-methyl-trans-hex-2-enoyl-ACPNAD+ oxidoreductase (A-specific) (EAR4M6x), EC 1.3.1.9
   4-methyl-trans-hex-2-enoyl-ACP + H+ + NADH -> 4-methyl-hexanoyl-ACP + NAD+  (cytosol)
   Genes: GMD4E_RS22715
   MetaNetX MNXR27707

55. 4-methyl-hexanoyl-ACPmalonyl-[acyl-carrier-protein] C-acyltransferase (decarboxylating) (3OAS4M6), EC 2.3.1.41
   4-methyl-hexanoyl-ACP + H+ + Malonyl-[acyl-carrier protein] -> 6-methyl-3-oxo-octanoyl-ACP + acyl carrier protein + CO2  (cytosol)
   Genes: GMD4E_RS14890 and GMD4E_RS14870
   MetaNetX MNXR47555

56. 6-methyl-3-oxo-octanoyl-ACPNADP+ oxidoreductase (3OAR6M8), EC 1.1.1.100
   6-methyl-3-oxo-octanoyl-ACP + H+ + NADPH <-> 6-methyl-3-hydroxy-octanoyl-ACP + NADP+  (cytosol)
   Genes: GMD4E_RS14885 or GMD4E_RS12195
   MetaNetX MNXR27638

57. 6-methyl-3-hydroxy-octanoyl-ACP hydro-lyase (3HAD6M8), EC 4.2.1.59
   6-methyl-3-hydroxy-octanoyl-ACP -> 6-methyl-trans-oct-2-enoyl-ACP + H2O  (cytosol)
   MetaNetX MNXR27639

58. 6-methyl-trans-oct-2-enoyl-ACPNAD+ oxidoreductase (A-specific) (EAR6M8x), EC 1.3.1.9
   6-methyl-trans-oct-2-enoyl-ACP + H+ + NADH -> 6-methyl-octanoyl-ACP + NAD+  (cytosol)
   Genes: GMD4E_RS22715
   MetaNetX MNXR27708

59. 6-methyl-octanoyl-ACPmalonyl-[acyl-carrier-protein] C-acyltransferase (decarboxylating) (3OAS6M8), EC 2.3.1.41
   6-methyl-octanoyl-ACP + H+ + Malonyl-[acyl-carrier protein] -> 8-methyl-3-oxo-decanoyl-ACP + acyl carrier protein + CO2  (cytosol)
   Genes: GMD4E_RS14890 and GMD4E_RS14870
   MetaNetX MNXR47556

60. 8-methyl-3-oxo-decanoyl-ACPNADP+ oxidoreductase (3OAR8M10), EC 1.1.1.100
   8-methyl-3-oxo-decanoyl-ACP + H+ + NADPH <-> 8-methyl-3-hydroxy-decanoyl-ACP + NADP+  (cytosol)
   Genes: GMD4E_RS14885 or GMD4E_RS12195
   MetaNetX MNXR27642

61. 8-methyl-3-hydroxy-decanoyl-ACP hydro-lyase (3HAD8M10), EC 4.2.1.59
   8-methyl-3-hydroxy-decanoyl-ACP -> 8-methyl-trans-dec-2-enoyl-ACP + H2O  (cytosol)
   MetaNetX MNXR27643

62. 8-methyl-trans-dec-2-enoyl-ACPNAD+ oxidoreductase (A-specific) (EAR8M10x), EC 1.3.1.9
   8-methyl-trans-dec-2-enoyl-ACP + H+ + NADH -> 8-methyl-decanoyl-ACP + NAD+  (cytosol)
   Genes: GMD4E_RS22715
   MetaNetX MNXR27709

63. 8-methyl-decanoyl-ACPmalonyl-[acyl-carrier-protein] C-acyltransferase (decarboxylating) (3OAS8M10), EC 2.3.1.41
   8-methyl-decanoyl-ACP + H+ + Malonyl-[acyl-carrier protein] -> 10-methyl-3-oxo-dodecanoyl-ACP + acyl carrier protein + CO2  (cytosol)
   Genes: GMD4E_RS14890 and GMD4E_RS14870
   MetaNetX MNXR47557

64. 10-methyl-3-oxo-dodecanoyl-ACPNADP+ oxidoreductase (3OAR10M12), EC 1.1.1.100
   10-methyl-3-oxo-dodecanoyl-ACP + H+ + NADPH <-> 10-methyl-3-hydroxy-dodecanoyl-ACP + NADP+  (cytosol)
   Genes: GMD4E_RS14885 or GMD4E_RS12195
   MetaNetX MNXR27646

65. 10-methyl-3-hydroxy-dodecanoyl-ACP hydro-lyase (3HAD10M12), EC 4.2.1.59
   10-methyl-3-hydroxy-dodecanoyl-ACP -> 10-methyl-trans-dodec-2-enoyl-ACP + H2O  (cytosol)
   MetaNetX MNXR27647

66. 10-methyl-trans-dodec-2-enoyl-ACPNAD+ oxidoreductase (A-specific) (EAR10M12x), EC 1.3.1.9
   10-methyl-trans-dodec-2-enoyl-ACP + H+ + NADH -> 10-methyl-dodecanoyl-ACP + NAD+  (cytosol)
   Genes: GMD4E_RS22715
   MetaNetX MNXR27710

67. 4-methyl-pentanoyl-ACPmalonyl-[acyl-carrier-protein] C-acyltransferase (decarboxylating) (3OAS4M5), EC 2.3.1.41
   4-methyl-pentanoyl-ACP + H+ + Malonyl-[acyl-carrier protein] -> 6-methyl-3-oxo-heptanoyl-ACP + acyl carrier protein + CO2  (cytosol)
   Genes: GMD4E_RS14870 and GMD4E_RS14890
   MetaNetX MNXR47569

68. 6-methyl-3-oxo-heptanoyl-ACPNADP+ oxidoreductase (3OAR6M7), EC 1.1.1.100
   6-methyl-3-oxo-heptanoyl-ACP + H+ + NADPH <-> 6-methyl-3-hydroxy-heptanoyl-ACP + NADP+  (cytosol)
   Genes: GMD4E_RS12195 or GMD4E_RS14885
   MetaNetX MNXR27688

69. 3-oxoacyl-[acyl-carrier-protein] synthase (n-C6:0) (3OAS60), EC 2.3.1.41
   Butyryl-ACP (n-C4:0ACP) + H+ + Malonyl-[acyl-carrier protein] -> 3-Oxohexanoyl-[acyl-carrier protein] + acyl carrier protein + CO2  (cytosol)
   Genes: GMD4E_RS14890 and GMD4E_RS14870
   MetaNetX MNXR81385

70. 3-oxoacyl-[acyl-carrier-protein] reductase (n-C6:0) (3OAR60), EC 1.1.1.100
   3-Oxohexanoyl-[acyl-carrier protein] + H+ + NADPH <-> (R)-3-Hydroxyhexanoyl-[acyl-carrier protein] + NADP+  (cytosol)
   Genes: GMD4E_RS14885 or GMD4E_RS12195
   MetaNetX MNXR68190

71. 6-methyl-heptanoyl-ACPmalonyl-[acyl-carrier-protein] C-acyltransferase (decarboxylating) (3OAS6M7), EC 2.3.1.41
   6-methyl-heptanoyl-ACP + H+ + Malonyl-[acyl-carrier protein] -> 8-methyl-3-oxo-nonanoyl-ACP + acyl carrier protein + CO2  (cytosol)
   Genes: GMD4E_RS14870 and GMD4E_RS14890
   MetaNetX MNXR47570

72. 8-methyl-3-oxo-nonanoyl-ACPNADP+ oxidoreductase (3OAR8M9), EC 1.1.1.100
   8-methyl-3-oxo-nonanoyl-ACP + H+ + NADPH <-> 8-methyl-3-hydroxy-nonanoyl-ACP + NADP+  (cytosol)
   Genes: GMD4E_RS12195 or GMD4E_RS14885
   MetaNetX MNXR27692

73. 3-oxoacyl-[acyl-carrier-protein] synthase (n-C8:0) (3OAS80), EC 2.3.1.41
   H+ + Hexanoyl-ACP (n-C6:0ACP) + Malonyl-[acyl-carrier protein] -> 3-Oxooctanoyl-[acyl-carrier protein] + acyl carrier protein + CO2  (cytosol)
   Genes: GMD4E_RS14870 and GMD4E_RS14890
   MetaNetX MNXR81386

74. 3-oxoacyl-[acyl-carrier-protein] reductase (n-C8:0) (3OAR80), EC 1.1.1.100
   3-Oxooctanoyl-[acyl-carrier protein] + H+ + NADPH <-> (R)-3-Hydroxyoctanoyl-[acyl-carrier protein] + NADP+  (cytosol)
   Genes: GMD4E_RS14885 or GMD4E_RS12195
   MetaNetX MNXR68191

75. 8-methyl-nonanoyl-ACPmalonyl-[acyl-carrier-protein] C-acyltransferase (decarboxylating) (3OAS8M9), EC 2.3.1.41
   8-methyl-nonanoyl-ACP + H+ + Malonyl-[acyl-carrier protein] -> 10-methyl-3-oxo-undecanoyl-ACP + acyl carrier protein + CO2  (cytosol)
   Genes: GMD4E_RS14890 and GMD4E_RS14870
   MetaNetX MNXR47571

76. 10-methyl-3-oxo-undecanoyl-ACPNADP+ oxidoreductase (3OAR10M11), EC 1.1.1.100
   10-methyl-3-oxo-undecanoyl-ACP + H+ + NADPH <-> 10-methyl-3-hydroxy-undecanoyl-ACP + NADP+  (cytosol)
   Genes: GMD4E_RS14885 or GMD4E_RS12195
   MetaNetX MNXR27696

77. beta-ketoacyl-ACP synthase (KAS14), EC 2.3.1.41
   Acetyl-ACP + H+ + Malonyl-[acyl-carrier protein] -> acyl carrier protein + Acetoacetyl-ACP + CO2  (cytosol)
   Genes: GMD4E_RS14890 and GMD4E_RS14870
   MetaNetX MNXR83172

78. 3-oxoacyl-[acyl-carrier-protein] reductase (n-C4:0) (3OAR40), EC 1.1.1.100
   Acetoacetyl-ACP + H+ + NADPH <-> (3R)-3-Hydroxyacyl-[acyl-carrier protein] + NADP+  (cytosol)
   Genes: GMD4E_RS14885 or GMD4E_RS12195
   MetaNetX MNXR74285

79. 10-methyl-trans-undec-2-enoyl-ACPNAD+ oxidoreductase (A-specific) (EAR10M11x), EC 1.3.1.9
   10-methyl-trans-undec-2-enoyl-ACP + H+ + NADH -> 10-methyl-undecanoyl-ACP + NAD+  (cytosol)
   Genes: GMD4E_RS22715
   MetaNetX MNXR27722

80. enoyl-[acyl-carrier-protein] reductase (NADH) (n-C12:0) (EAR120x), EC 1.3.1.9
   H+ + NADH + trans-Dodec-2-enoyl-[acyl-carrier protein] -> Dodecanoyl-ACP (n-C12:0ACP) + NAD+  (cytosol)
   Genes: GMD4E_RS22715
   MetaNetX MNXR68770

81. 12-methyl-trans-tridec-2-enoyl-ACPNAD+ oxidoreductase (A-specific) (EAR12M13x), EC 1.3.1.9
   12-methyl-trans-tridec-2-enoyl-ACP + H+ + NADH -> 12-methyl-tridecanoyl-ACP + NAD+  (cytosol)
   Genes: GMD4E_RS22715
   MetaNetX MNXR27723

82. enoyl-[acyl-carrier-protein] reductase (NADH) (n-C14:0) (EAR140x), EC 1.3.1.9
   H+ + NADH + trans-Tetradec-2-enoyl-[acyl-carrier protein] -> Myristoyl-ACP (n-C14:0ACP) + NAD+  (cytosol)
   Genes: GMD4E_RS22715
   MetaNetX MNXR68773

83. 14-methyl-trans-pentadec-2-enoyl-ACPNAD+ oxidoreductase (A-specific) (EAR14M15x), EC 1.3.1.9
   14-methyl-trans-pentadec-2-enoyl-ACP + H+ + NADH -> 14-methyl-pentadecanoyl-ACP + NAD+  (cytosol)
   Genes: GMD4E_RS22715
   MetaNetX MNXR27724

84. enoyl-[acyl-carrier-protein] reductase (NADH) (n-C16:0) (EAR160x), EC 1.3.1.9
   H+ + NADH + trans-Hexadec-2-enoyl-[acyl-carrier protein] -> NAD+ + Palmitoyl-ACP (n-C16:0ACP)  (cytosol)
   Genes: GMD4E_RS22715
   MetaNetX MNXR74372

85. enoyl-[acyl-carrier-protein] reductase (NADH) (n-C18:0) (EAR180x), EC 1.3.1.9
   H+ + NADH + trans-octadec-2-enoyl-[acyl-carrier protein] -> NAD+ + Octadecanoyl-ACP (n-C18:0ACP)  (cytosol)
   Genes: GMD4E_RS22715
   MetaNetX MNXR27738

86. enoyl-[acyl-carrier-protein] reductase (NADH) (n-C4:0) (EAR40x), EC 1.3.1.9
   But-2-enoyl-[acyl-carrier protein] + H+ + NADH -> Butyryl-ACP (n-C4:0ACP) + NAD+  (cytosol)
   Genes: GMD4E_RS22715

87. 4-methyl-trans-pent-2-enoyl-ACPNAD+ oxidoreductase (A-specific) (EAR4M5x), EC 1.3.1.9
   4-methyl-trans-pent-2-enoyl-ACP + H+ + NADH -> 4-methyl-pentanoyl-ACP + NAD+  (cytosol)
   Genes: GMD4E_RS22715
   MetaNetX MNXR27719

88. enoyl-[acyl-carrier-protein] reductase (NADH) (n-C6:0) (EAR60x), EC 1.3.1.9
   H+ + NADH + trans-Hex-2-enoyl-[acyl-carrier protein] -> Hexanoyl-ACP (n-C6:0ACP) + NAD+  (cytosol)
   Genes: GMD4E_RS22715
   MetaNetX MNXR68780

89. 6-methyl-trans-hept-2-enoyl-ACPNAD+ oxidoreductase (A-specific) (EAR6M7x), EC 1.3.1.9
   6-methyl-trans-hept-2-enoyl-ACP + H+ + NADH -> 6-methyl-heptanoyl-ACP + NAD+  (cytosol)
   Genes: GMD4E_RS22715
   MetaNetX MNXR27720

90. enoyl-[acyl-carrier-protein] reductase (NADH) (n-C8:0) (EAR80x), EC 1.3.1.9
   H+ + NADH + trans-Oct-2-enoyl-[acyl-carrier protein] -> NAD+ + Octanoyl-ACP (n-C8:0ACP)  (cytosol)
   Genes: GMD4E_RS22715
   MetaNetX MNXR68782

91. 8-methyl-trans-non-2-enoyl-ACPNAD+ oxidoreductase (A-specific) (EAR8M9x), EC 1.3.1.9
   8-methyl-trans-non-2-enoyl-ACP + H+ + NADH -> 8-methyl-nonanoyl-ACP + NAD+  (cytosol)
   Genes: GMD4E_RS22715
   MetaNetX MNXR27721

92. Fatty-Acid- Coenzyme A Ligase (Tetradecanoate) (FACOAL140i), EC 6.2.1.3
   ATP + CoA + tetradecanoate (n-C14:0) -> AMP + Diphosphate + Tetradecanoyl-CoA (n-C14:0CoA)  (cytosol)
   Genes: GMD4E_RS15105

93. C160 Fatty Acid Activation (FACOAL160i), EC 6.2.1.3
   ATP + CoA + Hexadecanoate (n-C16:0) -> AMP + Palmitoyl-CoA (n-C16:0CoA) + Diphosphate  (cytosol)
   Genes: GMD4E_RS15105

94. Fatty-Acid- Coenzyme A Ligase (Hexadecenoate) (FACOAL161)
   ATP + CoA + Hexadecenoate (n-C16:1) <-> AMP + Hexadecenoyl-CoA (n-C16:1CoA) + Diphosphate  (cytosol)
   Genes: GMD4E_RS15105
   MetaNetX MNXR99156

95. C180 Fatty Acid Activation (FACOAL180i), EC 6.2.1.3
   ATP + CoA + octadecanoate (n-C18:0) -> AMP + Diphosphate + Stearoyl-CoA (n-C18:0CoA)  (cytosol)
   Genes: GMD4E_RS15105

96. C181 Fatty Acid Activation (FACOAL181i), EC 6.2.1.3
   ATP + CoA + octadecenoate (n-C18:1) -> AMP + Octadecenoyl-CoA (n-C18:1CoA) + Diphosphate  (cytosol)
   Genes: GMD4E_RS15105

97. fatty-acid--CoA ligase (ANTEISO15) (FACOALAI15), EC 6.2.1.3
   ATP + CoA + Fatty acid (Anteiso-C15:0) <-> fa4coa,Anteiso-C15:0 CoA Anteisopentadecanoyl-CoA + AMP + Diphosphate  (cytosol)
   Genes: GMD4E_RS15105
   MetaNetX MNXR27602

98. fatty-acid--CoA ligase (ANTEISO17) (FACOALAI17), EC 6.2.1.3
   ATP + CoA + Fatty acid (Anteiso-C17:0) <-> fa12coa,Anteiso-C17:0 CoA Anteisoheptadecanoyl-CoA + AMP + Diphosphate  (cytosol)
   Genes: GMD4E_RS15105
   MetaNetX MNXR27605

99. fatty-acid--CoA ligase (ISO14) (FACOALI14), EC 6.2.1.3
   ATP + CoA + Fatty acid (Iso-C14:0) <-> AMP + fa1coa,Iso-C14:0 CoA Isotetradecanoyl-CoA + Diphosphate  (cytosol)
   Genes: GMD4E_RS15105
   MetaNetX MNXR27601

100. fatty-acid--CoA ligase (ISO15) (FACOALI15), EC 6.2.1.3
   ATP + CoA + Fatty acid (Iso-C15:0) <-> AMP + fa3coa,Iso-C15:0 CoA Isopentadecanoyl-CoA + Diphosphate  (cytosol)
   Genes: GMD4E_RS15105
   MetaNetX MNXR27603

101. fatty-acid--CoA ligase (ISO16) (FACOALI16), EC 6.2.1.3
   ATP + CoA + Fatty acid (iso-C16:0) <-> AMP + fa6coa,Iso-C16:0 CoA Isohexadecanoyl-CoA + Diphosphate  (cytosol)
   Genes: GMD4E_RS15105
   MetaNetX MNXR27604

102. fatty-acid--CoA ligase (ISO17) (FACOALI17), EC 6.2.1.3
   ATP + CoA + Fatty acid (Iso-C17:0) <-> AMP + fa11coa, Iso-C17:0 CoA Isoheptadecanoyl-CoA + Diphosphate  (cytosol)
   Genes: GMD4E_RS15105
   MetaNetX MNXR27606